Path2Models BMID000000141430: Citrate cycle (TCA cycle)
Organism: Natronomonas pharaonis (strain ATCC 35678 / DSM 2160)
23 reactions and 34 genes.
The model assigns no subsystems; reactions are grouped by the KEGG pathway of their KEGG reaction, so a group may be only a fragment of its pathway. Arrows are two-way because the pipeline did not curate directions.

- H(+) + oxalatosuccinate(3-) <-> CO(2) + 2-oxoglutarate in the intracellular. oxalosuccinate carboxy-lyase (2-oxoglutarate-forming) (EC 1.1.1.41, 1.1.1.42, 4.1.1.-), encoded by icd [NP2430A] or MetaCyc_GJX0_1233_MONOMER. KEGG R00268.
- 2 H(+) + CO(2) + 2 reduced ferredoxin + succinyl-CoA(5-) <-> CoA + 2 oxidized ferredoxin + 2-oxoglutarate in the intracellular. 2-oxoglutarate:ferredoxin oxidoreductase (decarboxylating) (EC 1.2.7.3), encoded by NP_RS03085 [NP1232A] or NP_RS03090 [NP1234A] or NP_RS07445 [NP3012A] or NP_RS10000 [NP4044A] or NP_RS10005 [NP4046A] or lpdA [NP0104A]. KEGG R01197.
- NAD(+) + isocitrate(3-) <-> NADH(2-) + CO(2) + 2-oxoglutarate in the intracellular. Isocitrate:NAD+ oxidoreductase (decarboxylating) (EC 1.1.1.286, 1.1.1.41), encoded by icd [NP2430A]. KEGG R00709.
- 2 H(+) + 2-oxoglutarate + Thiamine diphosphate <-> CO(2) + 3-Carboxy-1-hydroxypropyl-ThPP in the intracellular. R00621 (EC 1.2.4.2), encoded by lpdA [NP0104A] or NP_RS03085 [NP1232A] or NP_RS03090 [NP1234A] or NP_RS07445 [NP3012A] or NP_RS10000 [NP4044A] or NP_RS10005 [NP4046A]. KEGG R00621.
- [Dihydrolipoyllysine-residue succinyltransferase] S-succinyldihydrolipoyllysine + Thiamine diphosphate <-> 3-Carboxy-1-hydroxypropyl-ThPP + Enzyme N6-(lipoyl)lysine in the intracellular. R03316 (EC 1.2.4.2), encoded by lpdA [NP0104A] or NP_RS03085 [NP1232A] or NP_RS03090 [NP1234A] or NP_RS07445 [NP3012A] or NP_RS10000 [NP4044A] or NP_RS10005 [NP4046A]. KEGG R03316.
- H(+) + [Dihydrolipoyllysine-residue acetyltransferase] S-acetyldihydrolipoyllysine + Thiamine diphosphate <-> 2-Hydroxyethyl-ThPP + Enzyme N6-(lipoyl)lysine in the intracellular. R03270 (EC 1.2.4.1), encoded by NP_RS01425 [NP0558A] or pdhA [NP0560A] or NP_RS06270 [NP2542A] or lpdA [NP0104A] or NP_RS01420 [NP0556A]. KEGG R03270.
- H(+) + H(+) + pyruvate + Thiamine diphosphate <-> CO(2) + 2-Hydroxyethyl-ThPP in the intracellular. pyruvate:thiamin diphosphate acetaldehydetransferase (decarboxylating) (EC 1.2.4.1, 2.2.1.6, 4.1.1.1), encoded by NP_RS01425 [NP0558A] or pdhA [NP0560A] or NP_RS06270 [NP2542A] or ilvN [NP2200A] or ilvB [NP2202A] or lpdA [NP0104A] or NP_RS01420 [NP0556A]. KEGG R00014.
- H(+) + CO(2) + reduced ferredoxin + acetyl-CoA(4-) <-> CoA + oxidized ferredoxin + pyruvate in the intracellular. pyruvate:ferredoxin 2-oxidoreductase (CoA-acetylating) (EC 1.2.7.-, 1.2.7.1), encoded by lpdA [NP0104A] or NP_RS01420 [NP0556A] or NP_RS01425 [NP0558A] or pdhA [NP0560A] or NP_RS06270 [NP2542A] or MetaCyc_GJX0_2053_MONOMER or MetaCyc_GJX0_2054_MONOMER. KEGG R01196.
- CO(2) + ADP + phosphoenolpyruvate <-> ATP + oxaloacetate in the intracellular. ATP:oxaloacetate carboxy-lyase (transphosphorylating;phosphoenolpyruvate-forming) (EC 4.1.1.49), no gene assigned. KEGG R00341.
- H2O + acetyl-CoA(4-) + oxaloacetate <-> H(+) + CoA + citrate in the intracellular. acetyl-CoA:oxaloacetate C-acetyltransferase (thioester-hydrolysing) (EC 2.3.3.1, 2.3.3.3, 4.1.3.7), encoded by citZ [NP1314A] or NP_RS10505 [NP4244A] or MetaCyc_GJX0_673_MONOMER. KEGG R00351.
- H2O + cis-aconitate(3-) <-> citrate in the intracellular. citrate hydro-lyase (cis-aconitate-forming) (EC 4.2.1.3, 4.2.1.4), encoded by NP_RS01035 [NP0404A] or acnA [NP1994A] or MetaCyc_GJX0_208_MONOMER or MetaCyc_GJX0_1015_MONOMER. KEGG R01325.
- CoA + citrate + ATP <-> acetyl-CoA(4-) + oxaloacetate + ADP + phosphate in the intracellular. acetyl-CoA:oxaloacetate C-acetyltransferase [(pro-S)-carboxymethyl-forming, ADP-phosphorylating] (EC 2.3.3.8, 4.1.3.6), encoded by citZ [NP1314A] or NP_RS10505 [NP4244A] or MetaCyc_GJX0_2154_MONOMER. KEGG R00352.
- dihydrolipoylprotein + acetyl-CoA(4-) <-> CoA + [Dihydrolipoyllysine-residue acetyltransferase] S-acetyldihydrolipoyllysine in the intracellular. acetyl-CoA:enzyme N6-(dihydrolipoyl)lysine S-acetyltransferase (EC 2.3.1.12), encoded by NP_RS01420 [NP0556A] or lpdA [NP0104A] or NP_RS01425 [NP0558A] or pdhA [NP0560A] or NP_RS06270 [NP2542A]. KEGG R02569.
- H(+) + NADH(2-) + oxaloacetate <-> NAD(+) + (S)-malate in the intracellular. (S)-malate:NAD+ oxidoreductase (EC 1.1.1.299, 1.1.1.37, 1.1.1.38), encoded by mdh [NP0498A] or MetaCyc_GJX0_258_MONOMER. KEGG R00342.
- H2O + fumarate(2-) <-> (S)-malate in the intracellular. (S)-malate hydro-lyase (fumarate-forming) (EC 4.2.1.2), encoded by NP_RS09340 [NP3778A] or MetaCyc_GJX0_1918_MONOMER. KEGG R01082.
- H(+) + NADH(2-) + Enzyme N6-(lipoyl)lysine <-> dihydrolipoylprotein + NAD(+) in the intracellular. enzyme N6-(dihydrolipoyl)lysine:NAD+ oxidoreductase (EC 1.8.1.4), encoded by lpdA [NP0104A] or NP_RS03085 [NP1232A] or NP_RS03090 [NP1234A] or NP_RS07445 [NP3012A] or NP_RS10000 [NP4044A] or NP_RS10005 [NP4046A] or NP_RS01420 [NP0556A] or NP_RS01425 [NP0558A] or pdhA [NP0560A] or NP_RS06270 [NP2542A]. KEGG R07618.
- dihydrolipoylprotein + succinyl-CoA(5-) <-> CoA + [Dihydrolipoyllysine-residue succinyltransferase] S-succinyldihydrolipoyllysine in the intracellular. succinyl-CoA:enzyme N6-(dihydrolipoyl)lysine S-succinyltransferase (EC 2.3.1.61), encoded by lpdA [NP0104A] or NP_RS03085 [NP1232A] or NP_RS03090 [NP1234A] or NP_RS07445 [NP3012A] or NP_RS10000 [NP4044A] or NP_RS10005 [NP4046A]. KEGG R02570.
- H(+) + oxalatosuccinate(3-) + NADPH <-> NADP(+) + isocitrate(3-) in the intracellular. Isocitrate:NADP+ oxidoreductase (EC 1.1.1.42), encoded by icd [NP2430A]. KEGG R01899.
- H2O + cis-aconitate(3-) <-> isocitrate(3-) in the intracellular. isocitrate hydro-lyase (cis-aconitate-forming) (EC 4.2.1.3), encoded by NP_RS01035 [NP0404A] or acnA [NP1994A]. KEGG R01900.
- ADP + phosphate + succinyl-CoA(5-) <-> CoA + succinate(2-) + ATP in the intracellular. Succinate:CoA ligase (ADP-forming) (EC 6.2.1.4, 6.2.1.5), encoded by sucD [NP4354A] or sucC [NP4356A]. KEGG R00405.
- H(+) + CoA + succinate(2-) + GTP <-> GDP(2-) + phosphate + succinyl-CoA(5-) in the intracellular. Succinate:CoA ligase (GDP-forming) (EC 6.2.1.4), encoded by sucD [NP4354A] or sucC [NP4356A]. KEGG R00432.
- H(+) + phosphate + IDP + succinyl-CoA(5-) <-> CoA + succinate(2-) + ITP(3-) in the intracellular. Succinate:CoA ligase (IDP-forming) (EC 6.2.1.4), encoded by sucD [NP4354A] or sucC [NP4356A]. KEGG R00727.
- succinate(2-) + Ubiquinone <-> Ubiquinol + fumarate(2-) in the intracellular. Succinate:ubiquinone oxidoreductase (EC 1.3.5.1), encoded by NP_RS10555 [NP4264A] or NP_RS10560 [NP4266A] or NP_RS10565 [NP4268A] or sdhC [NP4270A]. KEGG R02164.